Pyrimidine metabolism in Treponema pallidum subsp. endemicum
Subsystem of 53436.3 (emmamglass/Bacterial_Pathogens_GENRE_Database), a genome-scale metabolic model of Treponema pallidum subsp. endemicum. It holds 58 reactions and 41 genes.
The model file names no subsystems; reactions are grouped by the subsystem or pathway that their identifiers have in BiGG, VMH, KEGG or MetaCyc, so a group may be only a fragment of its pathway.
Identifiers like tpa:TP_1005 are KEGG genes, often of other species, which seem to stand in for this genome's matching genes.

reaction | equation | compartment | EC | gene rule | PMID
rxn05818_c: Deoxycytidine Triphosphate:Dna Deoxynucleotidyltransferase (Dna-Directed) | PPi => dCTP | cytosol | 2.7.7.7 | tpa:TP_1005 or tpw:TPANIC_0587 or tpa:TP_0669 or kbs:EPA93_43445 or tph:TPChic_0105 or say:TPY_0128 or tpa:TP_0521 or pali:A3K91_1715 or tpa:TP_0002 or tpa:TP_0643 | -
rxn01705_c: dCTP:cytidine 5'-phosphotransferase | dCTP + Cytidine <=> CMP + H+ + dCDP | cytosol | 2.7.1.48 | tpc:TPECDC2_0667 | -
rxn30430_c: 2'-Deoxycytidine diphosphate:oxidized-thioredoxin 2'-oxidoreductase | CDP + trdrd <=> dCDP + H2O + trdox | cytosol | 1.17.4.1 | tpc:TPECDC2_0053 or tpa:TP_1008 | -
rxn01674_c: dCTP:uridine 5'-phosphotransferase | Uridine + dCTP <=> H+ + UMP + dCDP | cytosol | 2.7.1.48 | tpc:TPECDC2_0667 | -
rxn31059_c: Rxnqt-4150 | UMP + H2O => Uridine + Phosphate | cytosol | 3.1.3.5 | sfh:SFHH103_02859 or tpw:TPANIC_0419 or tpa:TP_0104 or pvo:PVOR_03923 | -
rxn00715_c: ITP:uridine 5'-phosphotransferase | ITP + Uridine <=> IDP + H+ + UMP | cytosol | 2.7.1.48 | tpc:TPECDC2_0667 | -
rxn00707_c: ITP:cytidine 5'-phosphotransferase | ITP + Cytidine <=> CMP + H+ + IDP | cytosol | 2.7.1.48 | tpc:TPECDC2_0667 | -
rxn32095_c: Ump Kinase | ATP + H+ + UMP <=> ADP + UDP | cytosol | 2.7.4.14, 2.7.4.22, 2.7.4.4 | tpa:TP_0099 or tpa:TP_0342 | -
rxn01679_c: dUTP:uridine 5'-phosphotransferase | Uridine + dUTP <=> H+ + UMP + dUDP | cytosol | 2.7.1.48 | tpc:TPECDC2_0667 | -
rxn01370_c: dGTP:uridine 5'-phosphotransferase | dGTP + Uridine <=> H+ + UMP + dGDP | cytosol | 2.7.1.48 | tpc:TPECDC2_0667 | -
rxn38833_c: GTP:uridine 5'-phosphotransferase | GTP + Uridine <=> GDP + H+ + UMP | cytosol | 2.7.1.48 | tpc:TPECDC2_0667 | -
rxn00712_c: UTP:uridine 5'-phosphotransferase | UTP + Uridine <=> UDP + H+ + UMP | cytosol | 2.7.1.48 | tpc:TPECDC2_0667 | -
rxn01516_c: dTTP:uridine 5'-phosphotransferase | Uridine + TTP <=> H+ + UMP + dTDP | cytosol | 2.7.1.48 | tpc:TPECDC2_0667 | -
rxn38831_c: ATP:uridine 5'-phosphotransferase | ATP + Uridine <=> ADP + H+ + UMP | cytosol | 2.7.1.48 | tpc:TPECDC2_0667 | -
rxn01129_c: dATP:uridine 5'-phosphotransferase | dATP + Uridine <=> H+ + UMP + dADP | cytosol | 2.7.1.48 | tpc:TPECDC2_0667 | -
rxn01128_c: dATP:cytidine 5'-phosphotransferase | dATP + Cytidine <=> CMP + H+ + dADP | cytosol | 2.7.1.48 | tpc:TPECDC2_0667 | -
rxn01515_c: dTTP:cytidine 5'-phosphotransferase | TTP + Cytidine <=> dTDP + CMP + H+ | cytosol | 2.7.1.48 | tpc:TPECDC2_0667 | -
rxn33672_c: Thymidylate Kinase | ATP + H+ + dTMP <=> ADP + dTDP | cytosol | 2.7.4.12, 2.7.4.13, 2.7.4.9 | tpa:TP_0354 | -
rxn32898_c: Dtdp Phosphotransferase | ATP + dTDP <=> ADP + TTP | cytosol | 2.7.4.6 | tpa:TP_1010 | -
rxn01510_c: dGTP:cytidine 5'-phosphotransferase | dGTP + Cytidine <=> CMP + H+ + dGDP | cytosol | 2.7.1.48 | tpc:TPECDC2_0667 | -
rxn30431_c: 2'-Deoxyuridine 5'-diphosphate:oxidized-thioredoxin | trdrd + UDP <=> dUDP + trdox + H2O | cytosol | 1.17.4.1 | tpc:TPECDC2_0053 or tpa:TP_1008 | -
rxn01706_c: dUTP:cytidine 5'-phosphotransferase | dUTP + Cytidine <=> CMP + H+ + dUDP | cytosol | 2.7.1.48 | tpc:TPECDC2_0667 | -
rxn30447_c: ATP:dUMP phosphotransferase | ATP + H+ + dUMP <=> ADP + dUDP | cytosol | 2.7.4.4, 2.7.4.9 | tpa:TP_0354 | -
rxn33340_c: Dudp Phosphotransferase | ATP + dUDP <=> ADP + dUTP | cytosol | 2.7.4.6 | tpa:TP_1010 | -
rxn32257_c: Dutp Pyrophosphatase | dUTP + H2O => PPi + 2 H+ + dUMP | cytosol | 3.6.1.19, 3.6.1.23 | tpa:TP_0438 or tpa:TP_0778 or tpa:TP_0885 | -
rxn29956_c: 5'-Nucleotidase (Dump) | dUMP + H2O => Deoxyuridine + Phosphate | cytosol | 3.1.3.5 | sfh:SFHH103_02859 or tpw:TPANIC_0419 or tpa:TP_0104 or pvo:PVOR_03923 | -
rxn01799_c: deoxyuridine:orthophosphate 2-deoxy-D-ribosyltransferase | Phosphate + Deoxyuridine <=> Uracil + deoxyribose-1-phosphate | cytosol | 2.4.2.1, 2.4.2.23, 2.4.2.3 | tpa:TP_0734 or tpa:TP_1027 | -
rxn01366_c: Uridine:Phosphate Alpha-D-Ribosyltransferase | Phosphate + Uridine <=> Uracil + Ribose 1-phosphate | cytosol | 2.4.2.2, 2.4.2.3 | tpa:TP_1027 | -
rxn29942_c: UMP diphosphorylase | Uracil + PRPP => PPi + H+ + UMP | cytosol | 2.4.2.9 | tpa:TP_0448 | -
rxn01800_c: Deoxycytidine aminohydrolase | H2O + H+ + Deoxycytidine <=> NH3 + Deoxyuridine | cytosol | 3.5.4.14, 3.5.4.5 | dau:Daud_2046 | -
rxn04464_c: 5,10-Methylenetetrahydrofolate,Nadph:Dump C-Methyltransferase | 5-10-Methylenetetrahydrofolate + FADH2 + dUMP <=> FAD + Tetrahydrofolate + dTMP | cytosol | 2.1.1.148 | tpa:TP_1007 | -
rxn29955_c: 5'-nucleotidase (dTMP) | dTMP + H2O => Thymidine + Phosphate | cytosol | 3.1.3.35, 3.1.3.5 | sfh:SFHH103_02859 or tpw:TPANIC_0419 or tpa:TP_0104 or pvo:PVOR_03923 | -
rxn31917_c: Dcmp Aminohydrolase | H2O + H+ + dCMP <=> NH3 + dUMP | cytosol | 3.5.4.12 | tpa:TP_0274 | -
rxn32758_c: Thioredoxin Reductase (Nadph) | NADPH + H+ + trdox <=> NADP + trdrd | cytosol | 1.6.4.5, 1.8.1.9 | tpa:TP_0814 or msal:DSM43276_02439 | -
rxn33463_c: Cytidine Deaminase | H2O + H+ + Cytidine <=> NH3 + Uridine | cytosol | 3.5.4.5 | dau:Daud_2046 | -
rxn28376_c: Cytidylate Kinase | ATP + H+ + dCMP <=> ADP + dCDP | cytosol | 2.7.4.14, 2.7.4.25 | tpa:TP_0342 | -
rxn32308_c: Dcdp Phosphotransferase | ATP + dCDP <=> ADP + dCTP | cytosol | 2.7.4.6 | tpa:TP_1010 | -
rxn05819_c: Deoxythymidine Triphosphate:Dna Deoxynucleotidyltransferase (Dna-Directed) | PPi => TTP | cytosol | 2.7.7.7 | tpa:TP_1005 or tpw:TPANIC_0587 or tpa:TP_0669 or kbs:EPA93_43445 or tph:TPChic_0105 or say:TPY_0128 or tpa:TP_0521 or pali:A3K91_1715 or tpa:TP_0002 or tpa:TP_0643 | -
rxn05848_c: UTP:RNA uridylyltransferase | PPi => UTP | cytosol | 2.7.7.48, 2.7.7.52, 2.7.7.6 | tpa:TP_0212 or tpc:TPECDC2_0241 or tpa:TP_0242 or tpa:TP_0701 | -
rxn33242_c: CTP synthase | H2O + ATP + L-Glutamine + UTP => ADP + Phosphate + L-Glutamate + CTP + 2 H+ | cytosol | 6.3.4.2 | tph:TPChic_0305 | -
rxn32981_c: ATP:CDP phosphotransferase | ATP + CDP <=> ADP + CTP | cytosol | 2.7.4.6 | tpa:TP_1010 | -
rxn32058_c: Utp:Ammonia Ligase (Adp-Forming) | ATP + NH3 + UTP => ADP + Phosphate + CTP + 2 H+ | cytosol | 6.3.4.2 | tph:TPChic_0305 | -
rxn00368_c: UTP:cytidine 5'-phosphotransferase | UTP + Cytidine <=> UDP + CMP + H+ | cytosol | 2.7.1.48 | tpc:TPECDC2_0667 | -
rxn33550_c: ATP:UDP phosphotransferase | ATP + UDP <=> ADP + UTP | cytosol | 2.7.4.6 | tpa:TP_1010 | -
rxn05847_c: Ctp:Rna Cytidylyltransferase (Dna-Directed) | PPi => CTP | cytosol | 2.7.7.48, 2.7.7.6 | tpa:TP_0212 or tpc:TPECDC2_0241 or tpa:TP_0242 or tpa:TP_0701 | -
rxn29952_c: 5'-Nucleotidase (Dcmp) | dCMP + H2O => Deoxycytidine + Phosphate | cytosol | 3.1.3.-, 3.1.3.5 | sfh:SFHH103_02859 or tpw:TPANIC_0419 or tpa:TP_0104 or pvo:PVOR_03923 | -
rxn32982_c: Cytidine-5'-Monophosphate Phosphohydrolase | H2O + CMP => Cytidine + Phosphate | cytosol | 3.1.3.5, 3.1.3.91 | sfh:SFHH103_02859 or tpw:TPANIC_0419 or tpa:TP_0104 or pvo:PVOR_03923 | -
rxn00365_c: ATP:cytidine 5'-phosphotransferase | ATP + Cytidine <=> ADP + CMP + H+ | cytosol | 2.7.1.-, 2.7.1.213, 2.7.1.48 | tpc:TPECDC2_0667 | -
rxn00369_c: GTP:cytidine 5'-phosphotransferase | GTP + Cytidine <=> GDP + CMP + H+ | cytosol | 2.7.1.-, 2.7.1.48 | tpc:TPECDC2_0667 | -
rxn19341_c: 2',3'-Cyclic UMP 3'-nucleotidohydrolase | 2',3'-Cyclic UMP + H2O <=> 3'-UMP + H+ | cytosol | 3.1.4.16 | pxl:BS614_05930 or pvo:PVOR_03923 | -
rxn17767_c: 3'-nucleotidase (3'-UMP) | H2O + 3'-UMP => Phosphate + Uridine | cytosol | 3.1.3.6 | pxl:BS614_05930 or pvo:PVOR_03923 | -
rxn19340_c: 2',3'-Cyclic CMP 3'-nucleotidohydrolase | 2',3'-Cyclic CMP + H2O <=> 3'-CMP + H+ | cytosol | 3.1.4.16 | pxl:BS614_05930 or pvo:PVOR_03923 | -
rxn17766_c: 3'-nucleotidase (3'-cMP) | H2O + 3'-CMP => Phosphate + Cytidine | cytosol | 3.1.3.6 | pxl:BS614_05930 or pvo:PVOR_03923 | -
rxn38060_c: CARBPSYN-RXN | H2CO3 + H2O + 2 ATP + L-Glutamine => Carbamoylphosphate + 2 ADP + Phosphate + L-Glutamate + 2 H+ | cytosol | 6.3.5.5 | ctc:CTC_01706 or haxi:HAALTHF_04080n | -
rxn05843_c: Polyribonucleotide:Phosphate Uridylyltransferase | Phosphate => UDP | cytosol | 2.7.7.8 | tpa:TP_0886 | -
rxn05845_c: Polyribonucleotide:Phosphate Cytidylyltransferase | Phosphate => CDP | cytosol | 2.7.7.8 | tpa:TP_0886 | -
rxn27766_c: Cytidylate Kinase | ATP + CMP + H+ <=> ADP + CDP | cytosol | 2.7.4.14, 2.7.4.25 | tpa:TP_0342 | -
rxn00107_c: Atp:2'-Deoxy-5-Hydroxymethylcytidine-5'-Diphosphate Phosphotransferase | 2'-Deoxy-5-hydroxymethylcytidine-5'-diphosphate + ATP <=> 2'-Deoxy-5-hydroxymethylcytidine-5'-triphosphate + ADP | cytosol | 2.7.4.6 | tpa:TP_1010 | -